Pentose phosphate pathway in Polaromonas sp. JS666
Subsystem of Polaromonas sp. JS666 SEED model (ModelSEED/ProjectNotebooks), a genome-scale metabolic model of Polaromonas sp. JS666. It holds 5 reactions and 7 genes.

- Glyceraldehyde3-phosphate + Sedoheptulose7-phosphate <=> ribose-5-phosphate + D-Xylulose5-phosphate in the cytosol. Sedoheptulose-7-phosphate:D-glyceraldehyde-3-phosphate (EC 2.2.1.1), encoded by (peg.1779) or (peg.5056) or (peg.957).
- D-fructose-6-phosphate + Glyceraldehyde3-phosphate <=> D-Xylulose5-phosphate + D-Erythrose4-phosphate in the cytosol. D-Fructose 6-phosphate:D-glyceraldehyde-3-phosphate glycolaldehyde (EC 2.2.1.1), encoded by (peg.1779) or (peg.5056) or (peg.957).
- D-Ribulose5-phosphate <=> D-Xylulose5-phosphate in the cytosol. D-Ribulose-5-phosphate 3-epimerase (EC 5.1.3.1), encoded by peg.1068.
- Glyceraldehyde3-phosphate + Sedoheptulose7-phosphate <=> D-fructose-6-phosphate + D-Erythrose4-phosphate in the cytosol. Sedoheptulose-7-phosphate:D-glyceraldehyde-3-phosphate (EC 2.2.1.2), encoded by (peg.1157) or (peg.958).
- NADP + beta-D-Glucose 6-phosphate <=> NADPH + H+ + 6-phospho-D-glucono-1-5-lactone in the cytosol. beta-D-Glucose-6-phosphate:NADP+ 1-oxoreductase (EC 1.1.1.49), encoded by peg.1158.

Genes: peg.1779, peg.5056, peg.957, peg.1157, peg.958, peg.1068, peg.1158